Cardiolipin Biosynthesis CL(a-13:0/i-20:0/i-17:0/i-12:0) (SMP0048037, PW048943)

Organism: Homo sapiens
Category: Disease

Description
Cardiolipin (CL) is an important component of the inner mitochondrial membrane where it constitutes about 20% of the total lipid composition. It is essential for the optimal function of numerous enzymes that are involved in mitochondrial energy metabolism. (Wikipedia) Cardiolipin biosynthesis occurs mainly in the mitochondria, but there also exists an alternative synthesis route for CDP-diacylglycerol that takes place in the endoplasmic reticulum. This second route may supplement this pathway. All membrane-localized enzymes are coloured dark green in the image. First, dihydroxyacetone phosphate (or glycerone phosphate) from glycolysis is used by the cytosolic enzyme glycerol-3-phosphate dehydrogenase [NAD(+)] to synthesize sn-glycerol 3-phosphate. Second, the mitochondrial outer membrane enzyme glycerol-3-phosphate acyltransferase esterifies an acyl-group to the sn-1 position of sn-glycerol 3-phosphate to form 1-acyl-sn-glycerol 3-phosphate (lysophosphatidic acid or LPA). Third, the enzyme 1-acyl-sn-glycerol-3-phosphate acyltransferase converts LPA into phosphatidic acid (PA or 1,2-diacyl-sn-glycerol 3-phosphate) by esterifying an acyl-group to the sn-2 position of the glycerol backbone. PA is then transferred to the inner mitochondrial membrane to continue cardiolipin synthesis. Fourth, magnesium-dependent phosphatidate cytidylyltransferase catalyzes the conversion of PA into CDP-diacylglycerol. Fifth, CDP-diacylglycerol--glycerol-3-phosphate 3-phosphatidyltransferase synthesizes phosphatidylglycerophosphate (PGP). Sixth, phosphatidylglycerophosphatase and protein-tyrosine phosphatase dephosphorylates PGP to form phosphatidylglycerol (PG). Last, cardiolipin synthase catalyzes the synthesis of cardiolipin by transferring a phosphatidyl group from a second CDP-diacylglycerol to PG. It requires a divalent metal cation cofactor. Newly synthesized cardiolipins undergo remodeling, a process carried out by the enzyme tafazzin. A mutated tafazzin gene disrupts this post-synthetic remodeling and causes Barth syndrome (BTHS), an X-linked human disease (PMID: 16973164). BTHS patients seem to lack acyl specificity and consequently, many potential cardiolipin species can exist (PMID: 16226238).

Proteins
Phosphatidate cytidylyltransferase 2 (CDS2, O95674); Cardiolipin synthase (CRLS1, Q9UJA2); CDP-diacylglycerol--glycerol-3-phosphate 3-phosphatidyltransferase, mitochondrial (PGS1, Q32NB8); Glycerol-3-phosphate acyltransferase 1, mitochondrial (GPAM, Q9HCL2); Glycerol-3-phosphate dehydrogenase [NAD(+)], cytoplasmic (GPD1, P21695); Phosphatidylglycerophosphatase and protein-tyrosine phosphatase 1 (PTPMT1, Q8WUK0); 1-acyl-sn-glycerol-3-phosphate acyltransferase epsilon (AGPAT5, Q9NUQ2)

Metabolites
Anteisotridecanoyl-CoA; CDP-DG(a-13:0/i-20:0); CDP-DG(i-17:0/i-12:0); CL(a-13:0/i-20:0/i-17:0/i-12:0); Coenzyme A; Cytidine monophosphate; Cytidine triphosphate; Dihydroxyacetone phosphate; Glycerol 3-phosphate; Hydrogen Ion; Isoeicosanoyl-CoA; LPA(a-13:0/0:0); NAD; NADH; PA(a-13:0/i-20:0); PG(a-13:0/i-20:0); PGP(a-13:0/i-20:0); Phosphate; Pyrophosphate; Water

Reactions and transport
1. NADH + Dihydroxyacetone phosphate + Hydrogen Ion => NAD + Glycerol 3-phosphate; enzyme: Glycerol-3-phosphate dehydrogenase [NAD(+)], cytoplasmic (GPD1)
2. Anteisotridecanoyl-CoA + Glycerol 3-phosphate => Coenzyme A + LPA(a-13:0/0:0); enzyme: Glycerol-3-phosphate acyltransferase 1, mitochondrial (GPAM)
3. LPA(a-13:0/0:0) + Isoeicosanoyl-CoA => Coenzyme A + PA(a-13:0/i-20:0); enzyme: 1-acyl-sn-glycerol-3-phosphate acyltransferase epsilon (AGPAT5)
4. Cytidine triphosphate + PA(a-13:0/i-20:0) => CDP-DG(a-13:0/i-20:0) + Pyrophosphate; enzyme: Phosphatidate cytidylyltransferase 2 (CDS2); EC 2.7.7.41
5. CDP-DG(a-13:0/i-20:0) + Glycerol 3-phosphate => Cytidine monophosphate + PGP(a-13:0/i-20:0); enzyme: CDP-diacylglycerol--glycerol-3-phosphate 3-phosphatidyltransferase, mitochondrial (PGS1); EC 2.7.8.5
6. Water + PGP(a-13:0/i-20:0) => PG(a-13:0/i-20:0) + Phosphate; enzyme: Phosphatidylglycerophosphatase and protein-tyrosine phosphatase 1 (PTPMT1)
7. PG(a-13:0/i-20:0) + CDP-DG(i-17:0/i-12:0) => Cytidine monophosphate + CL(a-13:0/i-20:0/i-17:0/i-12:0); enzyme: Cardiolipin synthase (CRLS1)

Linked pathways
Glycolysis via Dihydroxyacetone phosphate

References
PMID 16678169, PMID 21173190, PMID 22409430, PMID 18238778, PMID 16460752, PMID 24549054, PMID 7772607, PMID 14702039, PMID 17974005